One subsystem of iYL1228 strain model KP5649, a genome-scale metabolic model of Klebsiella pneumoniae strain KP5649: 145 reactions and 126 genes.

reaction | equation | compartment | EC | gene rule | PMID
Acyl-carrier protein synthase | Apoprotein + CoA → Acyl carrier protein + H+ + Adenosine 3',5'-bisphosphate | cytosol | 2.7.8.7 | acpS | -
4-amino-4-deoxychorismate synthase | Chorismate + L-Glutamine → 4-amino-4-deoxychorismate + L-Glutamate | cytosol | 2.6.1.85 | pabB and pabA | -
4-aminobenzoate synthase | 4-amino-4-deoxychorismate → 4-Aminobenzoate + H+ + Pyruvate | cytosol | 4.1.3.38 | pabC | -
1-deoxy-D-xylulose 5-phosphate synthase | Glyceraldehyde 3-phosphate + H+ + Pyruvate → CO2 + 1-deoxy-D-xylulose 5-phosphate | cytosol | 2.2.1.7 | dxs | -
1-deoxy-D-xylulose reductoisomerase | 1-deoxy-D-xylulose 5-phosphate + H+ + NADPH → 2-C-methyl-D-erythritol 4-phosphate + NADP+ | cytosol | 1.1.1.267 | ispC | -
2-C-methyl-D-erythritol 4-phosphate cytidylyltransferase | 2-C-methyl-D-erythritol 4-phosphate + CTP C9H12N3O14P3 + H+ → 4-(cytidine 5'-diphospho)-2-C-methyl-D-erythritol + Diphosphate | cytosol | 2.7.7.60 | ispD | -
4-(cytidine 5'-diphospho)-2-C-methyl-D-erythritol kinase | 4-(cytidine 5'-diphospho)-2-C-methyl-D-erythritol + ATP C10H12N5O13P3 → 2-phospho-4-(cytidine 5'-diphospho)-2-C-methyl-D-erythritol + ADP C10H12N5O10P2 + H+ | cytosol | 2.7.1.148 | ispE | -
2-C-methyl-D-erythritol 2,4-cyclodiphosphate synthase | 2-phospho-4-(cytidine 5'-diphospho)-2-C-methyl-D-erythritol → 2-C-methyl-D-erythritol 2,4-cyclodiphosphate + CMP C9H12N3O8P | cytosol | 4.6.1.12 | ispF | -
2C-methyl-D-erythritol 2,4 cyclodiphosphate dehydratase | 2-C-methyl-D-erythritol 2,4-cyclodiphosphate + NADH → 1-hydroxy-2-methyl-2-(E)-butenyl 4-diphosphate + H2O + NAD+ | cytosol | - | ispG | -
1-hydroxy-2-methyl-2-(E)-butenyl 4-diphosphate reductase (dmpp) | 1-hydroxy-2-methyl-2-(E)-butenyl 4-diphosphate + H+ + NADH → Dimethylallyl diphosphate + H2O + NAD+ | cytosol | 1.17.1.2 | ispH | -
Dimethylallyltranstransferase | Dimethylallyl diphosphate + Isopentenyl diphosphate → Geranyl diphosphate + Diphosphate | cytosol | 2.5.1.1 | ispA | -
Geranyltranstransferase | Geranyl diphosphate + Isopentenyl diphosphate → Farnesyl diphosphate + Diphosphate | cytosol | 2.5.1.10 | ispA | -
Heme O synthase | Farnesyl diphosphate + H2O + Protoheme C34H30FeN4O4 → Heme O C49H56FeN4O5 + Diphosphate | cytosol | 2.5.1.- | cyoE | -
Octaprenyl pyrophosphate synthase | Farnesyl diphosphate + 5 Isopentenyl diphosphate → All-trans-Octaprenyl diphosphate + 5 Diphosphate | cytosol | 2.5.1.90 | ispB | -
1,4-dihydroxy-2-naphthoate octaprenyltransferase | 1,4-Dihydroxy-2-naphthoate + H+ + All-trans-Octaprenyl diphosphate → 2-Demethylmenaquinol 8 + CO2 + Diphosphate | cytosol | 2.5.1.74 | menA | -
S-adenosylmethione:2-demthylmenaquinole methyltransferase (menaquinone 8) | 2-Demethylmenaquinol 8 + S-Adenosyl-L-methionine → S-Adenosyl-L-homocysteine + H+ + Menaquinol 8 | cytosol | 2.1.1.163 | ubiE | -
Hydroxybenzoate octaprenyltransferase | 4-Hydroxybenzoate + All-trans-Octaprenyl diphosphate → 3-Octaprenyl-4-hydroxybenzoate + Diphosphate | cytosol | 2.5.1.39 | ubiA | -
Octaprenyl-hydroxybenzoate decarboxylase | 3-Octaprenyl-4-hydroxybenzoate + H+ → 2-Octaprenylphenol + CO2 | cytosol | 4.1.1.98 | ubiX or ubiD | -
2-Octaprenylphenol hydroxylase | 2-Octaprenylphenol + 0.5 O2 → 2-Octaprenyl-6-hydroxyphenol | cytosol | - | ubiB | -
2-octaprenyl-6-hydroxyphenol methylase | 2-Octaprenyl-6-hydroxyphenol + S-Adenosyl-L-methionine → 2-Octaprenyl-6-methoxyphenol + S-Adenosyl-L-homocysteine + H+ | cytosol | 2.1.1.222 | ubiG | -
2-octaprenyl-6-methoxyphenol hydroxylase | 2-Octaprenyl-6-methoxyphenol + 0.5 O2 → 2-Octaprenyl-6-methoxy-1,4-benzoquinol | cytosol | - | ubiH | -
2-Octaprenyl-6-methoxy-benzoquinol methylase | 2-Octaprenyl-6-methoxy-1,4-benzoquinol + S-Adenosyl-L-methionine → 2-Octaprenyl-3-methyl-6-methoxy- 1,4-benzoquinol + S-Adenosyl-L-homocysteine + H+ | cytosol | 2.1.1.201 | ubiE | -
2-Octaprenyl-3-methyl-6-methoxy-1,4-benzoquinol hydroxylase | 2-Octaprenyl-3-methyl-6-methoxy- 1,4-benzoquinol + 0.5 O2 → 2-Octaprenyl-3-methyl-5-hydroxy-6-methoxy-1,4-benzoquinol | cytosol | - | ubiF | -
3-Dimethylubiquinonol 3-methyltransferase | 2-Octaprenyl-3-methyl-5-hydroxy-6-methoxy-1,4-benzoquinol + S-Adenosyl-L-methionine → S-Adenosyl-L-homocysteine + H+ + Ubiquinol-8 | cytosol | 2.1.1.64 | ubiG | -
Undecaprenyl diphosphate synthase | Farnesyl diphosphate + 8 Isopentenyl diphosphate → 8 Diphosphate + Undecaprenyl diphosphate | cytosol | 2.5.1, 2.5.1.31, 2.5.1. | uppS | -
Isopentenyl-diphosphate D-isomerase | Isopentenyl diphosphate ⇌ Dimethylallyl diphosphate | cytosol | 5.3.3.2 | idi | -
1-hydroxy-2-methyl-2-(E)-butenyl 4-diphosphate reductase (ipdp) | 1-hydroxy-2-methyl-2-(E)-butenyl 4-diphosphate + H+ + NADH → H2O + Isopentenyl diphosphate + NAD+ | cytosol | 1.17.1.2 | ispH | -
Pyridoxine 5'-phosphate synthase | 1-deoxy-D-xylulose 5-phosphate + NAD+ + O-Phospho-4-hydroxy-L-threonine → CO2 + 2 H2O + H+ + NADH + Pyridoxine 5'-phosphate + Phosphate | cytosol | - | pdxJ and pdxA | -
Pyridoxine 5'-phosphate oxidase | O2 + Pyridoxine 5'-phosphate → Hydrogen peroxide + Pyridoxal 5'-phosphate | cytosol | 1.4.3.5 | pdxH | -
D-alanine transaminase | D-Alanine + Pyridoxal 5'-phosphate → Pyridoxamine 5'-phosphate + Pyruvate | cytosol | - | ltaE and glyA | -
Hypothetical enyme | H2O + Pyridoxamine 5'-phosphate → Phosphate + Pyridoxamine | cytosol | 3.1.3.74 | - | -
Pyridoxamine kinase | ATP C10H12N5O13P3 + Pyridoxamine → ADP C10H12N5O10P2 + H+ + Pyridoxamine 5'-phosphate | cytosol | 2.7.1.35 | pdxK | -
Pyridoxamine 5'-phosphate oxidase | H2O + O2 + Pyridoxamine 5'-phosphate → Hydrogen peroxide + Ammonium + Pyridoxal 5'-phosphate | cytosol | 1.4.3.5 | pdxH | -
Alanine transaminase | L-Alanine + Pyridoxal 5'-phosphate → Pyridoxamine 5'-phosphate + Pyruvate | cytosol | - | ltaE and glyA | -
Pyridoxal 5-phosphate phosphatase | H2O + Pyridoxal 5'-phosphate → Phosphate + Pyridoxal | cytosol | 3.1.3.74 | - | -
Pyridoxal kinase | ATP C10H12N5O13P3 + Pyridoxal → ADP C10H12N5O10P2 + H+ + Pyridoxal 5'-phosphate | cytosol | 2.7.1.35 | pdxK or pdxY | -
Pyridoxine 5-phosphate phosphatase | H2O + Pyridoxine 5'-phosphate → Phosphate + Pyridoxine | cytosol | 3.1.3.74 | - | -
Pyridoxine kinase | ATP C10H12N5O13P3 + Pyridoxine → ADP C10H12N5O10P2 + H+ + Pyridoxine 5'-phosphate | cytosol | 2.7.1.35 | pdxK | -
Thiazole phosphate synthesis | ATP C10H12N5O13P3 + L-Cysteine + 1-deoxy-D-xylulose 5-phosphate + L-Tyrosine → 4-Hydroxy-benzyl alcohol + 4-Methyl-5-(2-phosphoethyl)-thiazole + L-Alanine + AMP C10H12N5O7P + CO2 + H2O + H+ + Diphosphate | cytosol | - | thiL | -
Thiamine-phosphate diphosphorylase | 2-Methyl-4-amino-5-hydroxymethylpyrimidine diphosphate + 4-Methyl-5-(2-phosphoethyl)-thiazole + H+ → Diphosphate + Thiamin monophosphate | cytosol | 2.5.1.3 | thiE | -
Thiamine-phosphate kinase | ATP C10H12N5O13P3 + Thiamin monophosphate → ADP C10H12N5O10P2 + Thiamine diphosphate | cytosol | 2.7.4.16 | thiL or thiI | -
2-oxoglutarate decarboxylase | 2-Oxoglutarate + H+ + Thiamine diphosphate → CO2 + Succinate semialdehyde-thiamin diphosphate anion | cytosol | 4.1.1.71 | menD | -
2-succinyl-6-hydroxy-2,4-cyclohexadiene 1-carboxylate synthase | Isochorismate + Succinate semialdehyde-thiamin diphosphate anion → 2-Succinyl-6-hydroxy-2,4-cyclohexadiene-1-carboxylate + Pyruvate + Thiamine diphosphate | cytosol | - | menD | -
O-succinylbenzoate-CoA synthase | 2-Succinyl-6-hydroxy-2,4-cyclohexadiene-1-carboxylate → H2O + O-Succinylbenzoate | cytosol | 4.2.1.113 | menC | -
Thiamin pyrophosphatase | H2O + Thiamine diphosphate → H+ + Phosphate + Thiamin monophosphate | cytosol | 3.6.1, 3.6.1.-, 3.6.1.15 | ymfB | -
8-amino-7-oxononanoate synthase | L-Alanine + H+ + Pimeloyl-CoA ⇌ 8-Amino-7-oxononanoate + CO2 + CoA | cytosol | 2.3.1.47 | bioF | -
Adenosylmethionine-8-amino-7-oxononanoate transaminase | 8-Amino-7-oxononanoate + S-Adenosyl-L-methionine ⇌ S-Adenosyl-4-methylthio-2-oxobutanoate + 7,8-Diaminononanoate | cytosol | 2.6.1.62 | bioA | -
Dethiobiotin synthase | ATP C10H12N5O13P3 + CO2 + 7,8-Diaminononanoate → ADP C10H12N5O10P2 + Dethiobiotin + 3 H+ + Phosphate | cytosol | 6.3.3.3 | bioD | -
Biotin synthase | S-Adenosyl-L-methionine + Dethiobiotin + Sulfur → Biotin + 5'-Deoxyadenosine + H+ + L-Methionine | cytosol | 2.8.1.6 | bioB | -
5'-deoxyadenosine nuclosidase | 5'-Deoxyadenosine + H2O → 5'-deoxyribose + Adenine | cytosol | - | pfs | -
Dihydrofolate synthase | ATP C10H12N5O13P3 + Dihydropteroate + L-Glutamate → ADP C10H12N5O10P2 + 7,8-Dihydrofolate + H+ + Phosphate | cytosol | 6.3.2.12, 6.3.2.17 | folC | -
Dihydrofolate reductase | 7,8-Dihydrofolate + H+ + NADPH ⇌ NADP+ + 5,6,7,8-Tetrahydrofolate | cytosol | 1.5.1.3 | ydgB | -
Gamma-glutamylcysteine synthetase | ATP C10H12N5O13P3 + L-Cysteine + L-Glutamate → ADP C10H12N5O10P2 + Gamma-L-Glutamyl-L-cysteine + H+ + Phosphate | cytosol | 6.3.2.2 | gshA | -
Glutathione synthetase | ATP C10H12N5O13P3 + Gamma-L-Glutamyl-L-cysteine + Glycine → ADP C10H12N5O10P2 + Reduced glutathione + H+ + Phosphate | cytosol | 6.3.2.3 | gshB | -
Glutamyl-tRNA synthetase | ATP C10H12N5O13P3 + L-Glutamate + TRNA (Glu) → AMP C10H12N5O7P + L-Glutamyl-tRNA(Glu) + Diphosphate | cytosol | 6.1.1, 6.1.1.17, 6.1.1.24 | gltX | -
Glutamyl-tRNA reductase | L-Glutamyl-tRNA(Glu) + H+ + NADPH → L-Glutamate 1-semialdehyde + NADP+ + TRNA (Glu) | cytosol | 1.2.1.70 | hemA | -
Glutamate-1-semialdehyde aminotransferase | L-Glutamate 1-semialdehyde ⇌ 5-Amino-4-oxopentanoate | cytosol | 5.4.3.8 | hemL | -
Porphobilinogen synthase | 2 5-Amino-4-oxopentanoate → 2 H2O + H+ + Porphobilinogen | cytosol | 4.2.1.24 | hemB | -
Hydroxymethylbilane synthase | H2O + 4 Porphobilinogen → Hydroxymethylbilane + 4 Ammonium | cytosol | 2.5.1.61, 4.3.1.8 | hemC | -
Uroporphyrinogen-III synthase | Hydroxymethylbilane → H2O + Uroporphyrinogen III | cytosol | 4.2.1.75 | hemD | -
Uroporphyrinogen methyltransferase | 2 S-Adenosyl-L-methionine + Uroporphyrinogen III → 2 S-Adenosyl-L-homocysteine + Dihydrosirohydrochlorin + H+ | cytosol | 2.1.1.107 | hemX or cysG | -
Sirohydrochlorin dehydrogenase (NAD) | Dihydrosirohydrochlorin + NAD+ → H+ + NADH + Sirohydrochlorin | cytosol | 1.3.1.76 | cysG | -
Sirohydrochlorin ferrochelatase | Fe2+ + Sirohydrochlorin → 3 H+ + Siroheme C42H36FeN4O16 | cytosol | 4.99.1.4 | cysG | -
Uroporphyrinogen decarboxylase (uroporphyrinogen III) | 4 H+ + Uroporphyrinogen III → 4 CO2 + Coproporphyrinogen III | cytosol | 4.1.1.37 | hemE | -
Coproporphyrinogen oxidase (O2 required) | Coproporphyrinogen III + 2 H+ + O2 → 2 CO2 + 2 H2O + Protoporphyrinogen IX | cytosol | 1.3.3.3 | hemF | -
Protoporphyrinogen oxidase (aerobic) | 1.5 O2 + Protoporphyrinogen IX → 3 H2O + Protoporphyrin | cytosol | 1.3.3.4 | hemG | -
Protoporphyrinogen oxidase (anaerobic) | 3 Fumarate + Protoporphyrinogen IX → Protoporphyrin + 3 Succinate | cytosol | 1.3.3.4 | hemG | -
Oxygen Independent coproporphyrinogen-III oxidase | 2 S-Adenosyl-L-methionine + Coproporphyrinogen III → 2 CO2 + 2 5'-Deoxyadenosine + 2 L-Methionine + Protoporphyrinogen IX | cytosol | 1.3.98.3, 1.3.99.22 | hemN or yggW | -
O-Phospho-4-hydroxy-L-threonine:2-oxoglutarate aminotransferase | L-Glutamate + 2-Oxo-3-hydroxy-4-phosphobutanoate ⇌ 2-Oxoglutarate + O-Phospho-4-hydroxy-L-threonine | cytosol | 2.6.1.52 | serC | -
4-Hydroxy-L-threonine synthase | H2O + O-Phospho-4-hydroxy-L-threonine → 4-Hydroxy-L-threonine + Phosphate | cytosol | 4.2.3, 4.2.3.1 | thrC | -
4-amino-2-methyl-5-phosphomethylpyrimidine synthetase | 5-amino-1-(5-phospho-D-ribosyl)imidazole + H2O + NAD+ → 4-Amino-2-methyl-5-phosphomethylpyrimidine + 2 Formate + 3 H+ + NADH | cytosol | - | thiC | -
Phosphomethylpyrimidine kinase | 4-Amino-2-methyl-5-phosphomethylpyrimidine + ATP C10H12N5O13P3 → 2-Methyl-4-amino-5-hydroxymethylpyrimidine diphosphate + ADP C10H12N5O10P2 | cytosol | 2.7.4.7 | thiD | -
2-Methyl-4-amino-5-hydroxymethylpyrimidine diphosphatase | 2-Methyl-4-amino-5-hydroxymethylpyrimidine diphosphate + H2O → 4-Amino-2-methyl-5-phosphomethylpyrimidine + H+ + Phosphate | cytosol | - | cof or ymfB | -
Aspartate 1-decarboxylase | L-Aspartate + H+ → Beta-Alanine + CO2 | cytosol | 4.1.1.11, 4.1.1.15 | panD | -
Pantothenate synthase | Beta-Alanine + ATP C10H12N5O13P3 + (R)-Pantoate → AMP C10H12N5O7P + H+ + (R)-Pantothenate + Diphosphate | cytosol | 6.3.2.1 | panC | -
Pantothenate kinase | ATP C10H12N5O13P3 + (R)-Pantothenate → D-4'-Phosphopantothenate + ADP C10H12N5O10P2 + H+ | cytosol | 2.7.1.33 | coaA | -
Phosphopantothenate-cysteine ligase | D-4'-Phosphopantothenate + CTP C9H12N3O14P3 + L-Cysteine → N-((R)-4-Phosphopantothenoyl)-L-cysteine + CMP C9H12N3O8P + H+ + Diphosphate | cytosol | 6.3.2.5 | dfp | -
Phosphopantothenoylcysteine decarboxylase | N-((R)-4-Phosphopantothenoyl)-L-cysteine + H+ → CO2 + Pantetheine 4'-phosphate | cytosol | 4.1.1.36 | dfp | -
Pantetheine-phosphate adenylyltransferase | ATP C10H12N5O13P3 + H+ + Pantetheine 4'-phosphate → Dephospho-CoA + Diphosphate | cytosol | 2.7.7.3 | coaD | -
Dephospho-CoA kinase | ATP C10H12N5O13P3 + Dephospho-CoA → ADP C10H12N5O10P2 + CoA + H+ | cytosol | 2.7.1.24 | coaE | -
L-aspartate oxidase | L-Aspartate + Ubiquinone-8 → H+ + Iminoaspartate + Ubiquinol-8 | cytosol | - | nadB | -
Quinolinate synthase | Dihydroxyacetone phosphate + Iminoaspartate → 2 H2O + Phosphate + Quinolinate | cytosol | 2.5.1.72 | nadA | -
Nicotinate-nucleotide diphosphorylase (carboxylating) | 2 H+ + 5-Phospho-alpha-D-ribose 1-diphosphate + Quinolinate → CO2 + Nicotinate D-ribonucleotide + Diphosphate | cytosol | 2.4.2.19 | nadC | -
Nicotinate-nucleotide dimethylbenzimidazole phosphoribosyltransferase | 5,6-Dimethylbenzimidazole + Nicotinate D-ribonucleotide → N1-(5-Phospho-alpha-D-ribosyl)-5,6-dimethylbenzimidazole + H+ + Nicotinate | cytosol | 2.4.2.21 | cobT | -
Alpha-ribazole 5-phosphate phosphatase | N1-(5-Phospho-alpha-D-ribosyl)-5,6-dimethylbenzimidazole + H2O → Phosphate + N1-(alpha-D-ribosyl)-5,6-dimethylbenzimidazole | cytosol | 3.1.3.73 | phpB | -
Adenosylcobalamin 5'-phosphate synthase | Adenosine-GDP-cobinamide + N1-(alpha-D-ribosyl)-5,6-dimethylbenzimidazole → Adenosylcobalamin + GMP C10H12N5O8P + H+ | cytosol | 2.7.8.26 | cobS | -
Cob(I)alamin adenosyltransferase | ATP C10H12N5O13P3 + Cob(I)alamin + H+ ⇌ Adenosylcobalamin + Inorganic triphosphate | cytosol | 2.5.1.17 | btuR | -
Cobinamide adenyltransferase | ATP C10H12N5O13P3 + Cobinamide + H+ ⇌ Adenosyl cobinamide + Inorganic triphosphate | cytosol | 2.5.1.17 | btuR | -
Adenosyl cobinamide kinase | Adenosyl cobinamide + ATP C10H12N5O13P3 → Adenosyl cobinamide phosphate + ADP C10H12N5O10P2 + H+ | cytosol | 2.7.1.156 | cobU | -
Adenosyl cobinamide phosphate guanyltransferase | Adenosyl cobinamide phosphate + GTP C10H12N5O14P3 + H+ → Adenosine-GDP-cobinamide + Diphosphate | cytosol | 2.7.7.62 | cobU | -
Nicotinic acid mononucleotide pyrophosphorylase | ATP C10H12N5O13P3 + H2O + Nicotinate + 5-Phospho-alpha-D-ribose 1-diphosphate → ADP C10H12N5O10P2 + Nicotinate D-ribonucleotide + Phosphate + Diphosphate | cytosol | 6.3.4.21 | pncB | -
L-aspartate oxidase | L-Aspartate + Menaquinone 8 → H+ + Iminoaspartate + Menaquinol 8 | cytosol | - | nadB | -
L-aspartate oxidase | L-Aspartate + Fumarate → H+ + Iminoaspartate + Succinate | cytosol | 1.5.99 | nadB | -
L-aspartate oxidase | L-Aspartate + O2 → Hydrogen peroxide + H+ + Iminoaspartate | cytosol | 1.4.3.16 | nadB | -
Biotin sulfoxide reductase | D-biotin d-sulfoxide + H+ + NADH → Biotin + H2O + NAD+ | cytosol | - | bisC | -
Biotin sulfoxide reductase | D-biotin d-sulfoxide + H+ + NADPH → Biotin + H2O + NADP+ | cytosol | 1.-.-.- | bisC | -
Chorismate pyruvate lyase | Chorismate → 4-Hydroxybenzoate + Pyruvate | cytosol | 4.1.3.40 | ubiC | -
3,4-Dihydroxy-2-butanone-4-phosphate synthase | D-Ribulose 5-phosphate → 3,4-dihydroxy-2-butanone 4-phosphate + Formate + H+ | cytosol | 4.1.99.12 | ribB | -
Riboflavin synthase | 4-(1-D-Ribitylamino)-5-aminouracil + 3,4-dihydroxy-2-butanone 4-phosphate → 6,7-Dimethyl-8-(1-D-ribityl)lumazine + 2 H2O + Phosphate | cytosol | 2.5.1.78, 2.5.1.9 | ribC | -
Riboflavin synthase | 2 6,7-Dimethyl-8-(1-D-ribityl)lumazine → 4-(1-D-Ribitylamino)-5-aminouracil + Riboflavin C17H20N4O6 | cytosol | 2.5.1.9 | ribH | -
Flavin reductase | H+ + NADPH + Riboflavin C17H20N4O6 → NADP+ + Reduced riboflavin | cytosol | 1.5.1.30, 1.5.1.41 | fre or (cysJ and cysI) | -
Flavin reductase (NAD) | H+ + NADH + Riboflavin C17H20N4O6 → NAD+ + Reduced riboflavin | cytosol | 1.5.1.36, 1.5.1.41 | fre | -
Riboflavin kinase | ATP C10H12N5O13P3 + Riboflavin C17H20N4O6 → ADP C10H12N5O10P2 + FMN C17H19N4O9P + H+ | cytosol | 2.7.1.26 | ribF | -
FMN adenylyltransferase | ATP C10H12N5O13P3 + FMN C17H19N4O9P + H+ → FAD + Diphosphate | cytosol | 2.7.7.2 | ribF | -
FMN reductase | FMN C17H19N4O9P + H+ + NADH → Reduced FMN + NAD+ | cytosol | 1.5.1.-, 1.5.1.36, 1.5.1.39 | fre or ssuE | -
FMN reductase | FMN C17H19N4O9P + H+ + NADPH → Reduced FMN + NADP+ | cytosol | 1.5.1.-, 1.5.1.38, 1.5.1.39 | (cysJ and cysI) or ssuE or fre | -
2,3-dihydroxybenzoylserine hydrolase | 2,3-dihydroxybenzoylserine + H2O → 2,3-Dihydroxybenzoate + L-Serine | cytosol | - | - | -
2,3-dihydro-2,3-dihydroxybenzoate dehydrogenase | 2,3-Dihydro-2,3-dihydroxybenzoate + NAD+ ⇌ 2,3-Dihydroxybenzoate + H+ + NADH | cytosol | 1.3.1.28 | entA | -
2,3-dihydroxybenzoate adenylate synthase | 2,3-Dihydroxybenzoate + ATP C10H12N5O13P3 + H+ → (2,3-Dihydroxybenzoyl)adenylate + Diphosphate | cytosol | 2.7.7.58 | entE | -
(L-seryl)adenylate synthase | ATP C10H12N5O13P3 + H+ + L-Serine ⇌ Diphosphate + L-seryl-AMP | cytosol | - | entF | -
Dihydroneopterin aldolase reversible | Dihydroneopterin → 6-hydroxymethyl dihydropterin + Glycolaldehyde | cytosol | 4.1.2.25 | ygiG | -
6-hydroxymethyl-dihydropterin pyrophosphokinase | 6-hydroxymethyl dihydropterin + ATP C10H12N5O13P3 → 6-hydroxymethyl-dihydropterin pyrophosphate + AMP C10H12N5O7P + H+ | cytosol | 2.7.6.3 | folK | -
1-Deoxy-D-xylulose kinase | ATP C10H12N5O13P3 + 1-deoxy-D-xylulose → ADP C10H12N5O10P2 + 1-deoxy-D-xylulose 5-phosphate + H+ | cytosol | 2.7.1 | xylB | -
Erythrose 4-phosphate dehydrogenase | D-Erythrose 4-phosphate + H2O + NAD+ ⇌ 4-Phospho-D-erythronate + 2 H+ + NADH | cytosol | 1.2.1.72 | epd | -
Erythronate 4-phosphate (4per) dehydrogenase | 4-Phospho-D-erythronate + NAD+ ⇌ H+ + NADH + 2-Oxo-3-hydroxy-4-phosphobutanoate | cytosol | 1.1.1.290 | pdxB | -
FAD reductase | FAD + H+ + NADH → FADH2 + NAD+ | cytosol | 1.5.1.36, 1.5.1.37, 1.5.1.45 | fre | -
FAD reductase | FAD + H+ + NADPH → FADH2 + NADP+ | cytosol | 1.5.1.30, 1.5.1.45 | cysJ and cysI | -
Fe(III) reduction | FADH2 + 2 Iron (Fe3+) → FAD + 2 Fe2+ + 2 H+ | cytosol | - | fre | -
GDP diphosphokinase | ATP C10H12N5O13P3 + GDP C10H12N5O11P2 → AMP C10H12N5O7P + H+ + Guanosine 3',5'-bis(diphosphate) | cytosol | 2.7.6.5 | spoT or relA | -
Guanosine-3',5'-bis(diphosphate) 3'-diphosphatase | H2O + Guanosine 3',5'-bis(diphosphate) → GDP C10H12N5O11P2 + Diphosphate | cytosol | 3.1.7.2 | spoT | -
Glutathione hydralase (periplasmic) | Reduced glutathione + H2O → Cys Gly C5H10N2O3S + L-Glutamate | periplasm | 3.4.19, 3.4.19.13 | ggt | -
GTP cyclohydrolase I | GTP C10H12N5O14P3 + H2O → 2-Amino-4-hydroxy-6-(erythro-1,2,3-trihydroxypropyl)dihydropteridine triphosphate + Formate + H+ | cytosol | 3.5.4.16 | folE | -
Dihydroneopterin triphosphate 2'-epimerase | 2-Amino-4-hydroxy-6-(erythro-1,2,3-trihydroxypropyl)dihydropteridine triphosphate ⇌ Dihydromonapterin-triphosphate | cytosol | 5.1.99. | folX | -
Dihydroneopterin triphosphate pyrophosphatase | 2-Amino-4-hydroxy-6-(erythro-1,2,3-trihydroxypropyl)dihydropteridine triphosphate + H2O → Dihydroneopterin monophosphate + H+ + Diphosphate | cytosol | 3.6.1.67 | ntpA or mutT | -
GTP cyclohydrolase II (25drapp) | GTP C10H12N5O14P3 + 3 H2O → 2,5-Diamino-6-(ribosylamino)-4-(3H)-pyrimidinone 5'-phosphate + Formate + 2 H+ + Diphosphate | cytosol | 3.5.4.25 | ribA | -
Diaminohydroxyphosphoribosylaminopryrimidine deaminase (25drapp) | 2,5-Diamino-6-(ribosylamino)-4-(3H)-pyrimidinone 5'-phosphate + H2O + H+ → 5-Amino-6-(5'-phosphoribosylamino)uracil + Ammonium | cytosol | 3.5.4.26 | ribD | -
5-amino-6-(5-phosphoribosylamino)uracil reductase | 5-Amino-6-(5'-phosphoribosylamino)uracil + H+ + NADPH → 5-Amino-6-(5'-phosphoribitylamino)uracil + NADP+ | cytosol | 1.1.1.193 | ribD | -
GTP diphosphokinase | ATP C10H12N5O13P3 + GTP C10H12N5O14P3 → AMP C10H12N5O7P + Guanosine 3'-diphosphate 5'-triphosphate + H+ | cytosol | 2.7.6.5 | relA | -
Guanosine-5'-triphosphate,3'-diphosphate diphosphatase | Guanosine 3'-diphosphate 5'-triphosphate + H2O → H+ + Phosphate + Guanosine 3',5'-bis(diphosphate) | cytosol | 3.6.1.11, 3.6.1.40 | gppA | -
Hydroxyethylthiazole kinase | 4-Methyl-5-(2-hydroxyethyl)-thiazole + ATP C10H12N5O13P3 → 4-Methyl-5-(2-phosphoethyl)-thiazole + ADP C10H12N5O10P2 + H+ | cytosol | 2.7.1.50 | thiM | -
Hydroxymethylpyrimidine kinase (ATP) | 4-Amino-5-hydroxymethyl-2-methylpyrimidine + ATP C10H12N5O13P3 → 4-Amino-2-methyl-5-phosphomethylpyrimidine + ADP C10H12N5O10P2 + H+ | cytosol | 2.7.1.49 | cysZ or thiD | -
Isochorismate synthase | Chorismate ⇌ Isochorismate | cytosol | 5.4.4.2 | menF | -
Isochorismatase | H2O + Isochorismate → 2,3-Dihydro-2,3-dihydroxybenzoate + Pyruvate | cytosol | 3.3.2.1 | entB | -
Isochorismate synthase | Chorismate → Isochorismate | cytosol | 5.4.4.2 | entC | -
3-methyl-2-oxobutanoate hydroxymethyltransferase | 3-Methyl-2-oxobutanoate + H2O + 5,10-Methylenetetrahydrofolate → 2-Dehydropantoate + 5,6,7,8-Tetrahydrofolate | cytosol | 2.1.2.11 | panB | -
2-dehydropantoate 2-reductase | 2-Dehydropantoate + H+ + NADPH → NADP+ + (R)-Pantoate | cytosol | 1.1.1.169 | apbA or ilvC | -
NAD diphosphatase | H2O + NAD+ → AMP C10H12N5O7P + 2 H+ + NMN C11H14N2O8P | cytosol | 3.6.1.22, 3.6.1.9 | nudC or ligA | -
Nicotinamide-nucleotide adenylyltransferase | ATP C10H12N5O13P3 + H+ + NMN C11H14N2O8P → NAD+ + Diphosphate | cytosol | 2.7.7.1, 2.7.7.18 | nadD or nadR | -
NMN nucleosidase | H2O + NMN C11H14N2O8P → H+ + Nicotinamide + Alpha-D-Ribose 5-phosphate | cytosol | 3.2.2.14 | - | -
Nicotinamidase | H2O + Nicotinamide → Nicotinate + Ammonium | cytosol | 3.5.1.19 | pncA | -
NAD kinase | ATP C10H12N5O13P3 + NAD+ → ADP C10H12N5O10P2 + H+ + NADP+ | cytosol | 2.7.1.23 | ppnK | -
NAD synthase (nh3) | ATP C10H12N5O13P3 + Deamino-NAD+ + Ammonium → AMP C10H12N5O7P + H+ + NAD+ + Diphosphate | cytosol | 6.3.1.5, 6.3.5.1 | nadE | -
Naphthoate synthase | O-Succinylbenzoyl-CoA → CoA + 1,4-Dihydroxy-2-naphthoate | cytosol | 4.1.3.36 | menB | -
S-Formylglutathione hydralase | S-Formylglutathione + H2O → Formate + Reduced glutathione + H+ | cytosol | 3.1.2.12 | yeiG | -
Thiamine kinase | ATP C10H12N5O13P3 + Thiamin → ADP C10H12N5O10P2 + H+ + Thiamin monophosphate | cytosol | 2.7.1.89 | ycfN | -

Genes: cof, ymfB, thrC, pfs, cobU, acpS, pabC, pabB, pabA, cobS, ltaE, glyA, bioA, ubiE, thiC, bioF, ribD, panD, nadB, bisC, bioB, btuR, ispE, ubiC, hemF, hemN, yggW, ribB, bioD, entA, entE, ydgB, folC, menA, ygiG, folX, ispA, ispH, ubiG, ntpA, mutT, coaE, apbA, ilvC, ispC, dxs, xylB, epd, fre, cysJ, cysI, ribF, ssuE, hemL, spoT, relA, gshA, hemA, gltX, ggt, gshB, folE, ribA, gppA, ubiA, cyoE, thiM, hemC, cysZ, thiD, folK, menF, entC, entB, idi, ispG, ispF, ispD, panB, nudC, ligA, ppnK, nadE, pncB, nadD, nadR, pncA, cobT, nadC, menB, ispB, serC, ubiF, ubiH, ubiX, ubiD, ubiB, menD, panC, pdxH, pdxJ, pdxA, pdxB, coaA, hemB, dfp, hemG, coaD, pdxK, pdxY, nadA, ribC, ribH, phpB, entF, yeiG, cysG, menC, thiL, ycfN, thiI, thiE, uppS, hemX, hemD, hemE

Subsystem: Cofactor and Prosthetic Group Biosynthesis